One subsystem of EMBL GEMs Blautia producta ATCC 27340 DSM 2950, a genome-scale metabolic model of Blautia producta ATCC 27340 DSM 2950: 3 reactions and 5 genes.
The model file names no subsystems; reactions are grouped by the subsystem or pathway that their identifiers have in BiGG, VMH, KEGG or MetaCyc, so a group may be only a fragment of its pathway.

- D-Glyceraldehyde + H+ + NADPH => Glycerol + NADP+ in the cytosol. Alcohol dehydrogenase  glycerol  NADP (EC 1.1.1.72), encoded by GXM18_RS03035 [WP_018595781_1] or GXM18_RS25570 [WP_018598596_1].
- ATP + Dihydroxyacetone => ADP + Dihydroxyacetone phosphate + H+ in the cytosol. Dihydroxyacetone kinase (EC 2.7.1.29), encoded by GXM18_RS11050 [WP_018593152_1] or GXM18_RS14500 [WP_018594762_1].
- D-Glyceraldehyde + H2O + NAD+ => (R)-Glycerate + 2 H+ + NADH in the cytosol. D-Glyceraldehyde dehydrogenase (EC 1.2.1.3), encoded by GXM18_RS06530 [WP_018594911_1].

Genes: GXM18_RS03035, GXM18_RS25570, GXM18_RS11050, GXM18_RS14500, GXM18_RS06530

Subsystem: Glycerolipid metabolism